Folate biosynthesis in Acinetobacter baumannii strain 470.3354
Subsystem of iCN718 strain model 470.3354, a genome-scale metabolic model of Acinetobacter baumannii strain 470.3354. It holds 14 reactions and 13 genes.

- GTP C10H12N5O14P3 + H2O → 2-Amino-4-hydroxy-6-(erythro-1,2,3-trihydroxypropyl)dihydropteridine triphosphate + Formate + H+ in the cytosol. GTP cyclohydrolase I (EC 3.5.4.16), encoded by ABAYE1113.
- 2-Amino-4-hydroxy-6-(erythro-1,2,3-trihydroxypropyl)dihydropteridine triphosphate → 6-Pyruvoyl-5,6,7,8-tetrahydropterin + Inorganic triphosphate in the cytosol. 6-pyruvoyltetrahydropterin synthase (EC 4.2.3.12), encoded by ABAYE2067.
- 2-Amino-4-hydroxy-6-(erythro-1,2,3-trihydroxypropyl)dihydropteridine triphosphate + 3 H2O ⇌ Dihydroneopterin + 2 H+ + 3 Phosphate in the cytosol. Alkaline phosphatase  Dihydroneopterin (EC 3.1.3.1), encoded by ABAYE0811.
- Dihydroneopterin ⇌ 2 Amino 4 hydroxy 6 hydroxymethyl 7 8 dihydropteridine C7H9N5O2 + Glycolaldehyde in the cytosol. Dihydroneopterin aldolase, encoded by ABAYE1417.
- 2 Amino 4 hydroxy 6 hydroxymethyl 7 8 dihydropteridine C7H9N5O2 + ATP C10H12N5O13P3 → 2 Amino 4 hydroxy 6 hydroxymethyl 7 8 dihydropteridine diphosphate C7H8N5O8P2 + AMP C10H12N5O7P + H+ in the cytosol. 2-amino-4-hydroxy-6-hydroxymethyldihydropteridine diphosphokinase, encoded by ABAYE1418 or ABAYE3176.
- 2 Amino 4 hydroxy 6 hydroxymethyl 7 8 dihydropteridine diphosphate C7H8N5O8P2 + 4-Aminobenzoate → Dihydropteroate in the cytosol. DHPSSS, encoded by ABAYE0807.
- ATP C10H12N5O13P3 + Dihydropteroate + L-Glutamate → ADP C10H12N5O10P2 + 7,8-Dihydrofolate + H+ + Phosphate in the cytosol. Dihydrofolate synthase (EC 6.3.2.12, 6.3.2.17), encoded by ABAYE0615.
- 2 Amino 4 hydroxy 6 hydroxymethyl 7 8 dihydropteridine C7H9N5O2 + 4-Aminobenzoate → Dihydropteroate + H2O in the cytosol. Dihydropteroate synthase, encoded by ABAYE0807.
- Dihydroneopterin monophosphate + H2O → Dihydroneopterin + Phosphate in the cytosol. Dihydroneopterin monophosphate dephosphorylase (EC 3.6.1, 3.6.1.-), encoded by ABAYE3429.
- Chorismate + L-Glutamine → 4-amino-4-deoxychorismate + L-Glutamate in the cytosol. 4-amino-4-deoxychorismate synthase (EC 2.6.1.85), encoded by ABAYE0931.
- 4-amino-4-deoxychorismate → 4-Aminobenzoate + H+ + Pyruvate in the cytosol. 4-aminobenzoate synthase (EC 4.1.3.38), encoded by ABAYE3129.
- Folate + H+ + NADH → 7,8-Dihydrofolate + NAD+ in the cytosol. Dihydrofolate:NAD+ oxidoreductase (EC 1.5.1.3), encoded by ABAYE3315 or ABAYE3644.
- Folate + 2 H+ + 2 NADH → 2 NAD+ + 5,6,7,8-Tetrahydrofolate in the cytosol. 5,6,7,8-Tetrahydrofolate:NAD+ oxidoreductase (EC 1.5.1.3), encoded by ABAYE3315 or ABAYE3644.
- Folate + 2 H+ + 2 NADPH → 2 NADP+ + 5,6,7,8-Tetrahydrofolate in the cytosol. 5,6,7,8-Tetrahydrofolate:NADP+ oxidoreductase (EC 1.5.1.3), encoded by ABAYE3315 or ABAYE3644.

Genes: ABAYE1113, ABAYE3429, ABAYE1417, ABAYE1418, ABAYE3176, ABAYE3129, ABAYE0931, ABAYE0807, ABAYE0615, ABAYE3315, ABAYE3644, ABAYE2067, ABAYE0811